Model Exported from COBRA Toolbox (emilpaulitz/PCM): Pentose phosphate pathway
Organism: an organism or community that the file does not name
10 reactions and 4 genes.

- H2O, water + Glucono-delta-lactone-6-phosphate + 0.00244443 prot_G01335 => H+, proton + 6-Phospho-D-gluconate in the chloroplast. 6-Phosphogluconolactonase (EC 3.1.1.31), encoded by ATSah_0_5G31020.
- Adenosine 5-triphosphate + H+, proton + D-Fructose 6-phosphate + 0.447199 prot_G00619 => Adenosine 5-diphosphate + Fructose 1,6-bisphosphate in the chloroplast. ATP:D-fructose-6-phosphate 1-phosphotransferase (EC 2.7.1.11), encoded by ATSah_0_2G23520.
- Adenosine 5-triphosphate + H+, proton + D-Fructose 6-phosphate + 0.226574 prot_G01478 => Adenosine 5-diphosphate + Fructose 1,6-bisphosphate in the chloroplast. ATP:D-fructose-6-phosphate 1-phosphotransferase (EC 2.7.1.11), encoded by ATSah_0_5G59770.
- 2 H+, proton + D-Ribose 5-phosphate + 0.0474518 prot_Q9SCY0 => alpha-D-Ribose 1-phosphate in the chloroplast. D-Ribose 1,5-phosphomutase (reversible) (EC 5.4.2.2), encoded by At5g51820.
- alpha-D-Ribose 1-phosphate + 0.0474518 prot_Q9SCY0 => 2 H+, proton + D-Ribose 5-phosphate in the chloroplast. D-Ribose 1,5-phosphomutase (EC 5.4.2.2), encoded by At5g51820.
- H2O, water + NADP+ + Glyceraldehyde 3-phosphate + 0.447002 prot_standard => NADPH + 2 H+, proton + 3-Phosphoglycerate in the chloroplast. D-glyceraldehyde 3-phosphate:NADP+ oxidoreductase (EC 1.2.1.9, 1.2.1.90), no gene assigned. Imported from aragem model, gpr from Uniprot
- beta-D-Glucose + NAD+ + 0.447002 prot_standard => NADH + H+, proton + D-Glucono-1,5-lactone in the chloroplast. beta-D-glucose:NAD+ 1-oxoreductase (EC 1.1.1.47), no gene assigned. Evidence and GPR from Uniprot or BRENDA
- H2O, water + D-Glucono-1,5-lactone + 0.447002 prot_standard => D-Gluconic acid in the chloroplast. D-glucono-1,5-lactone lactonohydrolase (EC 3.1.1.17), no gene assigned. Evidence and GPR from Uniprot or BRENDA
- Adenosine 5-triphosphate + D-Gluconic acid + 0.447002 prot_standard => Adenosine 5-diphosphate + 2 H+, proton + 6-Phospho-D-gluconate in the chloroplast. ATP:D-gluconate 6-phosphotransferase (EC 2.7.1.12), no gene assigned. Evidence and GPR from Uniprot or BRENDA
- NADP+ + beta-D-Glucose + 0.447002 prot_standard => NADPH + H+, proton + D-Glucono-1,5-lactone in the chloroplast. beta-D-glucose:NADP+ 1-oxoreductase (EC 1.1.1.47), no gene assigned. Evidence and GPR from Uniprot or BRENDA